Sulfur cycle - Ottowia sp. oral taxon 894
KEGG pathway oto01320
Organism: Ottowia sp. oral taxon 894 (Prokaryotes > Bacteria > Betaproteobacteria > Ottowia)
Projected from a reference pathway through KEGG orthologs, so not all of it need apply to this organism.
Class: Pathway map

Sulfur is one of the six most common chemical elements CHNOPS that constitute living organisms. This map shows a biogeochemical cycle of sulfur compounds and how different microorganisms are responsible for chemical transformations under different environments including atmospheric, hydrospheric and lithospheric environments. Details of chemical reactions and responsible enzymes are shown in map00920 for Sulfur metabolism. Here chemical transformations are represented by KEGG modules, including sulfur reduction from elemental sulfur to hydrogen sulfide by sulfur-reducing bacteria and archaea, sulfide oxidation from hydrogen sulfide to elemental sulfur by sulfur-oxidizing phototrophs, sulfur oxidataion from thiosulfate to sulfate by sulfur-oxidizing chemotrophs, dissimilatory sulfate reduction by sulfate-reducing bacteria and archaea, and assimilatory sulfate reduction by both prokaryotes and eukaryotes excluding animals.

## Assimilatory sulfate reduction, sulfate => H2S (module M00176, partly present)
1) Sulfate => Adenylyl sulfate. ATP + Sulfate <=> Diphosphate + Adenylyl sulfate (R00529, EC 2.7.7.4). Catalysed by sulfate adenylyltransferase subunit 1: ADJ79_03375; sulfate adenylyltransferase subunit 2: ADJ79_03370.
2) Adenylyl sulfate => 3'-Phosphoadenylyl sulfate. Reaction R00509. No gene is listed for this step.
3) 3'-Phosphoadenylyl sulfate => Sulfite. Thioredoxin + 3'-Phosphoadenylyl sulfate <=> Thioredoxin disulfide + Sulfite + Adenosine 3',5'-bisphosphate (R02021, EC 1.8.4.8). Catalysed by phosphoadenosine phosphosulfate reductase: ADJ79_03365.
4) Sulfite => Hydrogen sulfide. Hydrogen sulfide + 3 NADP+ + 3 H2O <=> Sulfite + 3 NADPH + 3 H+ (R00858, EC 1.8.1.2). Catalysed by sulfite reductase (NADPH) flavoprotein alpha-component: ADJ79_10675; sulfite reductase (NADPH) hemoprotein beta-component: ADJ79_03355.

## Further reactions
* Hydrogen sulfide => L-Cysteine. O-Acetyl-L-serine + Hydrogen sulfide <=> L-Cysteine + Acetate (R00897, EC 2.5.1.47). Catalysed by cysteine synthase: ADJ79_06300.

## Modules complete in this genome
* Cysteine biosynthesis, serine => cysteine (M00021)
